Pathway: Homologous recombination - Marinobacter sp. LQ44
KEGG pathway mlq03440
Organism: Marinobacter sp. LQ44 (Prokaryotes > Bacteria > other Gammaproteobacteria > Marinobacter)
The steps and any description are KEGG's general ones. This genome's genes are matched to them by orthology.
Class: Genetic Information Processing > Replication and repair

Homologous recombination (HR) is essential for the accurate repair of DNA double-strand breaks (DSBs), potentially lethal lesions. HR takes place in the late S-G2 phase of the cell cycle and involves the generation of a single-stranded region of DNA, followed by strand invasion, formation of a Holliday junction, DNA synthesis using the intact strand as a template, branch migration and resolution. It is investigated that RecA/Rad51 family proteins play a central role. The breast cancer susceptibility protein Brca2 and the RecQ helicase BLM (Bloom syndrome mutated) are tumor suppressors that maintain genome integrity, at least in part, through HR.

Genes:
- ASQ50_16540: single-stranded-DNA-specific exonuclease RecJ [K07462; EC 3.1.-.-]
- ASQ50_14775: single-stranded DNA-binding protein [K03111]
- ASQ50_10815: DNA replication protein RecF [K03629]
- ASQ50_16640: DNA repair protein RecO [K03584]
- recR (ASQ50_00385): recombination protein RecR [K06187]
- ASQ50_17750: DNA recombination/repair protein RecA [K03553]
- ASQ50_13935: DNA polymerase I [K02335; EC 2.7.7.7]
- ASQ50_20250: Holliday junction ATP-dependent DNA helicase RuvA [K03550]
- ruvB (ASQ50_20255): Holliday junction DNA helicase RuvB [K03551; EC 5.6.2.4]
- ASQ50_20245: crossover junction endodeoxyribonuclease RuvC [K01159; EC 3.1.21.10]
- ASQ50_14020: ATP-dependent DNA helicase RecG [K03655; EC 5.6.2.4]
- ASQ50_16780: hypothetical protein [K03655; EC 5.6.2.4]
- ASQ50_10775: exodeoxyribonuclease V subunit beta [K03582; EC 3.1.11.5]
- ASQ50_10770: exodeoxyribonuclease V subunit gamma [K03583; EC 3.1.11.5]
- ASQ50_10780: exodeoxyribonuclease V subunit alpha [K03581; EC 3.1.11.5]
- ASQ50_13210: AAA family ATPase [K03581; EC 3.1.11.5]
- ASQ50_03505: DNA polymerase III subunit alpha [K02337; EC 2.7.7.7]
- ASQ50_10825: DNA polymerase III subunit beta [K02338; EC 2.7.7.7]
- ASQ50_00375: DNA polymerase III subunit gamma/tau [K02343; EC 2.7.7.7]
- ASQ50_05020: DNA polymerase III subunit delta [K02340; EC 2.7.7.7]
- ASQ50_00570: DNA polymerase III subunit delta' [K02341; EC 2.7.7.7]
- ASQ50_00780: DNA polymerase III subunit epsilon [K02342; EC 2.7.7.7]
- ASQ50_03580: DNA polymerase III subunit epsilon [K02342; EC 2.7.7.7]
- ASQ50_09800: DNA polymerase III subunit epsilon [K02342; EC 2.7.7.7]
- ASQ50_03285: DNA polymerase III subunit chi [K02339; EC 2.7.7.7]
- ASQ50_15155: primosomal protein N' [K04066; EC 5.6.2.4]
